SRR9219885.asm1 (Gibbons-Lab/2021_microbiome_course_data): Alanine and Aspartate Metabolism
Organism: an organism or community that the file does not name
10 reactions and 20 genes.
The model file names no subsystems; reactions are grouped by the subsystem or pathway that their identifiers have in BiGG, VMH, KEGG or MetaCyc, so a group may be only a fragment of its pathway.

- L-Alanine <=> D-Alanine in the cytosol. Alanine racemase (EC 5.1.1.1), encoded by k141_19_22 or k141_23_22 or k141_78_20.
- D-Alanine + FAD + H2O => FADH2 + Ammonium + Pyruvate in the cytosol. D-Amino acid dehydrogenase (EC 1.4.99.1), encoded by k141_19_21.
- 2-Oxoglutarate + L-Alanine <=> L-Glutamate + Pyruvate in the cytosol. L-alanine transaminase (EC 2.6.1.2), encoded by k141_118_103 or k141_132_4 or k141_224_27.
- 2-Oxoglutarate + L-Aspartate <=> L-Glutamate + Oxaloacetate in the cytosol. Aspartate transaminase (EC 2.6.1.1), encoded by k141_118_103 or k141_132_4 or k141_162_28 or k141_21_20 or k141_224_27 or k141_255_60 or k141_270_75 or k141_78_19.
- L-Asparagine + H2O => L-Aspartate + Ammonium in the periplasm. L-asparaginase (EC 3.5.1.1, 3.5.1.38, 3.5.5.4), encoded by k141_139_76 or k141_23_13.
- L-Asparagine + H2O => L-Aspartate + Ammonium in the cytosol. L-asparaginase (EC 3.5.1.1, 3.5.1.38, 3.5.5.4), encoded by k141_128_9 or k141_139_76 or k141_201_51 or k141_23_13.
- L-Aspartate + ATP + L-Glutamine + H2O => AMP + L-Asparagine + L-Glutamate + H+ + Diphosphate in the cytosol. Asparagine synthase (glutamine-hydrolysing) (EC 6.3.5.4), encoded by k141_128_9 or k141_277_28.
- L-Aspartate + ATP + Ammonium => AMP + L-Asparagine + H+ + Diphosphate in the cytosol. Asparagine synthetase (EC 6.3.1.1, 6.3.5.4), encoded by k141_205_3 or k141_23_13 or k141_277_28.
- L-Aspartate + H2O + O2 => Hydrogen peroxide + Ammonium + Oxaloacetate in the cytosol. L-aspartate oxidase (EC 1.4.3.16, 1.4.3.2), encoded by k141_272_55.
- L-Aspartate => Fumarate + Ammonium in the cytosol. L-aspartase (EC 4.3.1.1), encoded by k141_43_62.